# Metabolic pathways - Plasmodium malariae (part 1 of 3)
KEGG pathway pmal01100
Organism: Plasmodium malariae (Eukaryotes > Protists > Alveolates > Apicomplexans)
The steps and any description are KEGG's general ones. This genome's genes are matched to them by orthology.
Class: Pathway map

[Fatty acid biosynthesis, elongation (module M00083, complete in this genome)]
1) Acetyl-[acyl-carrier protein] + Malonyl-[acyl-carrier protein] <=> Acetoacetyl-[acp]. Acetyl-[acyl-carrier protein] + Malonyl-[acyl-carrier protein] <=> Acetoacetyl-[acp] + CO2 + Acyl-carrier protein (R04355, EC 2.3.1.179). Catalysed by 3-oxoacyl-[acyl-carrier-protein] synthase II: PMUG01_11037300.
2) Acetoacetyl-[acp] <=> (3R)-3-Hydroxybutanoyl-[acyl-carrier protein]. (3R)-3-Hydroxybutanoyl-[acyl-carrier protein] + NADP+ <=> Acetoacetyl-[acp] + NADPH + H+ (R04533, EC 1.1.1.100). Catalysed by 3-oxoacyl-[acyl-carrier protein] reductase: PMUG01_07034400.
3) (3R)-3-Hydroxybutanoyl-[acyl-carrier protein] <=> But-2-enoyl-[acyl-carrier protein]. (3R)-3-Hydroxybutanoyl-[acyl-carrier protein] <=> But-2-enoyl-[acyl-carrier protein] + H2O (R04428, EC 4.2.1.59). Catalysed by 3-hydroxyacyl-[acyl-carrier-protein] dehydratase: PMUG01_12041700.
4) But-2-enoyl-[acyl-carrier protein] <=> Butyryl-[acp]. Butyryl-[acp] + NAD+ <=> But-2-enoyl-[acyl-carrier protein] + NADH + H+ (R04429, EC 1.3.1.9). Catalysed by enoyl-[acyl-carrier protein] reductase I: ENR (PMUG01_11048100). Alternatively: Butyryl-[acp] + NADP+ <=> But-2-enoyl-[acyl-carrier protein] + NADPH + H+ (R04430, EC 1.3.1.10). Catalysed by enoyl-[acyl-carrier protein] reductase I: ENR.
5) Butyryl-[acp] + Malonyl-[acyl-carrier protein] <=> 3-Oxohexanoyl-[acp]. Butyryl-[acp] + Malonyl-[acyl-carrier protein] <=> 3-Oxohexanoyl-[acp] + CO2 + Acyl-carrier protein (R04952, EC 2.3.1.179). Catalysed by 3-oxoacyl-[acyl-carrier-protein] synthase II: PMUG01_11037300.
6) 3-Oxohexanoyl-[acp] <=> (3R)-3-Hydroxyhexanoyl-[acyl-carrier protein]. (3R)-3-Hydroxyhexanoyl-[acyl-carrier protein] + NADP+ <=> 3-Oxohexanoyl-[acp] + NADPH + H+ (R04953, EC 1.1.1.100). Catalysed by 3-oxoacyl-[acyl-carrier protein] reductase: PMUG01_07034400.
7) (3R)-3-Hydroxyhexanoyl-[acyl-carrier protein] <=> trans-Hex-2-enoyl-[acp]. (3R)-3-Hydroxyhexanoyl-[acyl-carrier protein] <=> trans-Hex-2-enoyl-[acp] + H2O (R04954, EC 4.2.1.59). Catalysed by 3-hydroxyacyl-[acyl-carrier-protein] dehydratase: PMUG01_12041700.
8) trans-Hex-2-enoyl-[acp] <=> Hexanoyl-[acp]. Hexanoyl-[acp] + NAD+ <=> trans-Hex-2-enoyl-[acp] + NADH + H+ (R04955, EC 1.3.1.9). Catalysed by enoyl-[acyl-carrier protein] reductase I: ENR. Alternatively: Hexanoyl-[acp] + NADP+ <=> trans-Hex-2-enoyl-[acp] + NADPH + H+ (R04956, EC 1.3.1.10). Catalysed by enoyl-[acyl-carrier protein] reductase I: ENR.
9) Hexanoyl-[acp] + Malonyl-[acyl-carrier protein] <=> 3-Oxooctanoyl-[acp]. Hexanoyl-[acp] + Malonyl-[acyl-carrier protein] <=> 3-Oxooctanoyl-[acp] + CO2 + Acyl-carrier protein (R04957, EC 2.3.1.179). Catalysed by 3-oxoacyl-[acyl-carrier-protein] synthase II: PMUG01_11037300.
10) 3-Oxooctanoyl-[acp] <=> (3R)-3-Hydroxyoctanoyl-[acyl-carrier protein]. (3R)-3-Hydroxyoctanoyl-[acyl-carrier protein] + NADP+ <=> 3-Oxooctanoyl-[acp] + NADPH + H+ (R04536, EC 1.1.1.100). Catalysed by 3-oxoacyl-[acyl-carrier protein] reductase: PMUG01_07034400.
11) (3R)-3-Hydroxyoctanoyl-[acyl-carrier protein] <=> trans-Oct-2-enoyl-[acp]. (3R)-3-Hydroxyoctanoyl-[acyl-carrier protein] <=> trans-Oct-2-enoyl-[acp] + H2O (R04537, EC 4.2.1.59). Catalysed by 3-hydroxyacyl-[acyl-carrier-protein] dehydratase: PMUG01_12041700.
12) trans-Oct-2-enoyl-[acp] <=> Octanoyl-[acp]. Octanoyl-[acp] + NAD+ <=> trans-Oct-2-enoyl-[acp] + NADH + H+ (R04958, EC 1.3.1.9). Catalysed by enoyl-[acyl-carrier protein] reductase I: ENR. Alternatively: Octanoyl-[acp] + NADP+ <=> trans-Oct-2-enoyl-[acp] + NADPH + H+ (R04959, EC 1.3.1.10). Catalysed by enoyl-[acyl-carrier protein] reductase I: ENR.
13) Octanoyl-[acp] + Malonyl-[acyl-carrier protein] <=> 3-Oxodecanoyl-[acp]. Octanoyl-[acp] + Malonyl-[acyl-carrier protein] <=> 3-Oxodecanoyl-[acp] + CO2 + Acyl-carrier protein (R04960, EC 2.3.1.179). Catalysed by 3-oxoacyl-[acyl-carrier-protein] synthase II: PMUG01_11037300.
14) 3-Oxodecanoyl-[acp] <=> (3R)-3-Hydroxydecanoyl-[acyl-carrier protein]. (3R)-3-Hydroxydecanoyl-[acyl-carrier protein] + NADP+ <=> 3-Oxodecanoyl-[acp] + NADPH (R04534, EC 1.1.1.100). Catalysed by 3-oxoacyl-[acyl-carrier protein] reductase: PMUG01_07034400.
15) (3R)-3-Hydroxydecanoyl-[acyl-carrier protein] <=> trans-Dec-2-enoyl-[acp]. (3R)-3-Hydroxydecanoyl-[acyl-carrier protein] <=> trans-Dec-2-enoyl-[acp] + H2O (R04535, EC 4.2.1.59). Catalysed by 3-hydroxyacyl-[acyl-carrier-protein] dehydratase: PMUG01_12041700.
16) trans-Dec-2-enoyl-[acp] <=> Decanoyl-[acp]. Decanoyl-[acp] + NAD+ <=> trans-Dec-2-enoyl-[acp] + NADH + H+ (R04961, EC 1.3.1.9). Catalysed by enoyl-[acyl-carrier protein] reductase I: ENR. Alternatively: Decanoyl-[acp] + NADP+ <=> trans-Dec-2-enoyl-[acp] + NADPH + H+ (R04962, EC 1.3.1.10). Catalysed by enoyl-[acyl-carrier protein] reductase I: ENR.
17) Decanoyl-[acp] + Malonyl-[acyl-carrier protein] <=> 3-Oxododecanoyl-[acp]. Decanoyl-[acp] + Malonyl-[acyl-carrier protein] <=> 3-Oxododecanoyl-[acp] + CO2 + Acyl-carrier protein (R04963, EC 2.3.1.179). Catalysed by 3-oxoacyl-[acyl-carrier-protein] synthase II: PMUG01_11037300.
18) 3-Oxododecanoyl-[acp] <=> (3R)-3-Hydroxydodecanoyl-[acyl-carrier protein]. (3R)-3-Hydroxydodecanoyl-[acyl-carrier protein] + NADP+ <=> 3-Oxododecanoyl-[acp] + NADPH + H+ (R04964, EC 1.1.1.100). Catalysed by 3-oxoacyl-[acyl-carrier protein] reductase: PMUG01_07034400.
19) (3R)-3-Hydroxydodecanoyl-[acyl-carrier protein] <=> trans-Dodec-2-enoyl-[acp]. (3R)-3-Hydroxydodecanoyl-[acyl-carrier protein] <=> trans-Dodec-2-enoyl-[acp] + H2O (R04965, EC 4.2.1.59). Catalysed by 3-hydroxyacyl-[acyl-carrier-protein] dehydratase: PMUG01_12041700.
20) trans-Dodec-2-enoyl-[acp] <=> Dodecanoyl-[acyl-carrier protein]. Dodecanoyl-[acyl-carrier protein] + NAD+ <=> trans-Dodec-2-enoyl-[acp] + NADH + H+ (R04724, EC 1.3.1.9). Catalysed by enoyl-[acyl-carrier protein] reductase I: ENR. Alternatively: Dodecanoyl-[acyl-carrier protein] + NADP+ <=> trans-Dodec-2-enoyl-[acp] + NADPH + H+ (R04725, EC 1.3.1.10). Catalysed by enoyl-[acyl-carrier protein] reductase I: ENR.
21) Dodecanoyl-[acyl-carrier protein] + Malonyl-[acyl-carrier protein] <=> 3-Oxotetradecanoyl-[acp]. Dodecanoyl-[acyl-carrier protein] + Malonyl-[acyl-carrier protein] <=> 3-Oxotetradecanoyl-[acp] + CO2 + Acyl-carrier protein (R04726, EC 2.3.1.179). Catalysed by 3-oxoacyl-[acyl-carrier-protein] synthase II: PMUG01_11037300.
22) 3-Oxotetradecanoyl-[acp] <=> (3R)-3-Hydroxytetradecanoyl-[acyl-carrier protein]. (3R)-3-Hydroxytetradecanoyl-[acyl-carrier protein] + NADP+ <=> 3-Oxotetradecanoyl-[acp] + NADPH + H+ (R04566, EC 1.1.1.100). Catalysed by 3-oxoacyl-[acyl-carrier protein] reductase: PMUG01_07034400.
23) (3R)-3-Hydroxytetradecanoyl-[acyl-carrier protein] <=> trans-Tetradec-2-enoyl-[acp]. (3R)-3-Hydroxytetradecanoyl-[acyl-carrier protein] <=> trans-Tetradec-2-enoyl-[acp] + H2O (R04568, EC 4.2.1.59). Catalysed by 3-hydroxyacyl-[acyl-carrier-protein] dehydratase: PMUG01_12041700.
24) trans-Tetradec-2-enoyl-[acp] <=> Tetradecanoyl-[acp]. Tetradecanoyl-[acp] + NAD+ <=> trans-Tetradec-2-enoyl-[acp] + NADH + H+ (R04966, EC 1.3.1.9). Catalysed by enoyl-[acyl-carrier protein] reductase I: ENR. Alternatively: Tetradecanoyl-[acp] + NADP+ <=> trans-Tetradec-2-enoyl-[acp] + NADPH + H+ (R04967, EC 1.3.1.10). Catalysed by enoyl-[acyl-carrier protein] reductase I: ENR.
25) Tetradecanoyl-[acp] + Malonyl-[acyl-carrier protein] <=> 3-Oxohexadecanoyl-[acp]. Tetradecanoyl-[acp] + Malonyl-[acyl-carrier protein] <=> 3-Oxohexadecanoyl-[acp] + CO2 + Acyl-carrier protein (R04968, EC 2.3.1.179). Catalysed by 3-oxoacyl-[acyl-carrier-protein] synthase II: PMUG01_11037300.
26) 3-Oxohexadecanoyl-[acp] <=> (3R)-3-Hydroxypalmitoyl-[acyl-carrier protein]. (3R)-3-Hydroxypalmitoyl-[acyl-carrier protein] + NADP+ <=> 3-Oxohexadecanoyl-[acp] + NADPH + H+ (R04543, EC 1.1.1.100). Catalysed by 3-oxoacyl-[acyl-carrier protein] reductase: PMUG01_07034400.
27) (3R)-3-Hydroxypalmitoyl-[acyl-carrier protein] <=> trans-Hexadec-2-enoyl-[acp]. (3R)-3-Hydroxypalmitoyl-[acyl-carrier protein] <=> trans-Hexadec-2-enoyl-[acp] + H2O (R04544, EC 4.2.1.59). Catalysed by 3-hydroxyacyl-[acyl-carrier-protein] dehydratase: PMUG01_12041700.
28) trans-Hexadec-2-enoyl-[acp] <=> Hexadecanoyl-[acp]. Hexadecanoyl-[acp] + NAD+ <=> trans-Hexadec-2-enoyl-[acp] + NADH + H+ (R04969, EC 1.3.1.9). Catalysed by enoyl-[acyl-carrier protein] reductase I: ENR. Alternatively: Hexadecanoyl-[acp] + NADP+ <=> trans-Hexadec-2-enoyl-[acp] + NADPH + H+ (R04970, EC 1.3.1.10). Catalysed by enoyl-[acyl-carrier protein] reductase I: ENR.

[Tetrahydrofolate biosynthesis, mediated by PTPS, GTP => THF (module M00841, complete in this genome)]
1) GTP <=> Formamidopyrimidine nucleoside triphosphate. GTP + H2O <=> Formamidopyrimidine nucleoside triphosphate (R00428, EC 3.5.4.16). Catalysed by GTP cyclohydrolase IA: GCH1 (PMUG01_14058300).
2) Formamidopyrimidine nucleoside triphosphate <=> 2,5-Diaminopyrimidine nucleoside triphosphate. Formamidopyrimidine nucleoside triphosphate + H2O <=> 2,5-Diaminopyrimidine nucleoside triphosphate + Formate (R05046, EC 3.5.4.16). Catalysed by GTP cyclohydrolase IA: GCH1.
3) 2,5-Diaminopyrimidine nucleoside triphosphate <=> 2,5-Diamino-6-(5'-triphosphoryl-3',4'-trihydroxy-2'-oxopentyl)-amino-4-oxopyrimidine (R05048, EC 3.5.4.16). Catalysed by GTP cyclohydrolase IA: GCH1.
4) 2,5-Diamino-6-(5'-triphosphoryl-3',4'-trihydroxy-2'-oxopentyl)-amino-4-oxopyrimidine <=> 7,8-Dihydroneopterin 3'-triphosphate. 7,8-Dihydroneopterin 3'-triphosphate + H2O <=> 2,5-Diamino-6-(5'-triphosphoryl-3',4'-trihydroxy-2'-oxopentyl)-amino-4-oxopyrimidine (R04639, EC 3.5.4.16). Catalysed by GTP cyclohydrolase IA: GCH1.
5) 7,8-Dihydroneopterin 3'-triphosphate <=> 6-(Hydroxymethyl)-7,8-dihydropterin. 7,8-Dihydroneopterin 3'-triphosphate <=> 6-(Hydroxymethyl)-7,8-dihydropterin + Glycolaldehyde triphosphate (R11719, EC 4.1.2.60). Catalysed by dihydroneopterin triphosphate aldolase (PTPS-III) / 6-pyruvoyltetrahydropterin synthase: PTPS (PMUG01_11035600).
6) 6-(Hydroxymethyl)-7,8-dihydropterin <=> 6-Hydroxymethyl-7,8-dihydropterin diphosphate. ATP + 6-(Hydroxymethyl)-7,8-dihydropterin <=> AMP + 6-Hydroxymethyl-7,8-dihydropterin diphosphate (R03503, EC 2.7.6.3). Catalysed by 2-amino-4-hydroxy-6-hydroxymethyldihydropteridine diphosphokinase / dihydropteroate synthase: PPPK-DHPS (PMUG01_14045500).
7) 6-Hydroxymethyl-7,8-dihydropterin diphosphate <=> Dihydropteroate. 6-Hydroxymethyl-7,8-dihydropterin diphosphate + 4-Aminobenzoate <=> Diphosphate + Dihydropteroate (R03067, EC 2.5.1.15). Catalysed by 2-amino-4-hydroxy-6-hydroxymethyldihydropteridine diphosphokinase / dihydropteroate synthase: PPPK-DHPS.
* Alternative to steps 6-7: 6-(Hydroxymethyl)-7,8-dihydropterin <=> Dihydropteroate. 6-(Hydroxymethyl)-7,8-dihydropterin + 4-Aminobenzoate <=> Dihydropteroate + H2O (R03066, EC 2.5.1.15). Catalysed by 2-amino-4-hydroxy-6-hydroxymethyldihydropteridine diphosphokinase / dihydropteroate synthase: PPPK-DHPS.
8) Dihydropteroate <=> Dihydrofolate. ATP + Dihydropteroate + L-Glutamate <=> ADP + Orthophosphate + Dihydrofolate (R02237, EC 6.3.2.12, 6.3.2.17). Catalysed by dihydrofolate synthase / folylpolyglutamate synthase: DHFS-FPGS (PMUG01_12039900).
9) Dihydrofolate <=> Tetrahydrofolate. Tetrahydrofolate + NAD+ <=> Dihydrofolate + NADH + H+ (R00936, EC 1.5.1.3). Catalysed by dihydrofolate reductase / thymidylate synthase: DHFR-TS (PMUG01_05034700). Alternatively: Tetrahydrofolate + NADP+ <=> Dihydrofolate + NADPH + H+ (R00939, EC 1.5.1.3). Catalysed by dihydrofolate reductase / thymidylate synthase: DHFR-TS.

[Glycolysis (Embden-Meyerhof pathway), glucose => pyruvate (module M00001, complete in this genome)]
1) alpha-D-Glucose <=> alpha-D-Glucose 6-phosphate. ATP + alpha-D-Glucose <=> ADP + alpha-D-Glucose 6-phosphate (R01786, EC 2.7.1.1). Catalysed by hexokinase: PMUG01_11039600.
2) alpha-D-Glucose 6-phosphate <=> D-Fructose 6-phosphate (R13199, EC 5.3.1.9). Catalysed by glucose-6-phosphate isomerase: GPI (PMUG01_13024300).
3) D-Fructose 6-phosphate <=> D-Fructose 1,6-bisphosphate. ATP + D-Fructose 6-phosphate <=> ADP + D-Fructose 1,6-bisphosphate (R00756, EC 2.7.1.11). Catalysed by 6-phosphofructokinase: PFK9 (PMUG01_07026900).
4) D-Fructose 1,6-bisphosphate <=> Glycerone phosphate + D-Glyceraldehyde 3-phosphate (R01068, EC 4.1.2.13). Catalysed by fructose-bisphosphate aldolase, class I: PMUG01_12072200.
5) Glycerone phosphate <=> D-Glyceraldehyde 3-phosphate. D-Glyceraldehyde 3-phosphate <=> Glycerone phosphate (R01015, EC 5.3.1.1). Catalysed by triosephosphate isomerase (TIM): PMUG01_08037300, TIM (PMUG01_12077100).
6) D-Glyceraldehyde 3-phosphate <=> 3-Phospho-D-glyceroyl phosphate. D-Glyceraldehyde 3-phosphate + Orthophosphate + NAD+ <=> 3-Phospho-D-glyceroyl phosphate + NADH + H+ (R01061, EC 1.2.1.12). Catalysed by glyceraldehyde 3-phosphate dehydrogenase (phosphorylating): GAPDH (PMUG01_12054100).
7) 3-Phospho-D-glyceroyl phosphate <=> 3-Phospho-D-glycerate. ATP + 3-Phospho-D-glycerate <=> ADP + 3-Phospho-D-glyceroyl phosphate (R01512, EC 2.7.2.3). Catalysed by phosphoglycerate kinase: PGK (PMUG01_07034000).
8) 3-Phospho-D-glycerate <=> 2-Phospho-D-glycerate. 2-Phospho-D-glycerate <=> 3-Phospho-D-glycerate (R01518, EC 5.4.2.11). Catalysed by 2,3-bisphosphoglycerate-dependent phosphoglycerate mutase: PMUG01_09029300.
9) 2-Phospho-D-glycerate <=> Phosphoenolpyruvate. 2-Phospho-D-glycerate <=> Phosphoenolpyruvate + H2O (R00658, EC 4.2.1.11). Catalysed by enolase 1/2/3: ENO (PMUG01_08031900).
10) Phosphoenolpyruvate <=> Pyruvate. ATP + Pyruvate <=> ADP + Phosphoenolpyruvate (R00200, EC 2.7.1.40). Catalysed by pyruvate kinase: PyKII (PMUG01_10047900), PMUG01_11036800.

[Deoxyribonucleotide biosynthesis, ADP/GDP/CDP/UDP => dATP/dGTP/dCTP/dUTP (module M00053, complete in this genome)]
1) ADP <=> dADP. dADP + Thioredoxin disulfide + H2O <=> Thioredoxin + ADP (R02017, EC 1.17.4.1). Catalysed by ribonucleoside-diphosphate reductase subunit M1: PMUG01_13023100; ribonucleoside-diphosphate reductase subunit M2: PMUG01_08031800, RNR (PMUG01_13052700).
2) dADP <=> dATP. ATP + dADP <=> ADP + dATP (R01137, EC 2.7.4.6). Catalysed by nucleoside-diphosphate kinase: NDK (PMUG01_11019700), PMUG01_11057200.
3) New starting compound: GDP <=> dGDP. dGDP + Thioredoxin disulfide + H2O <=> GDP + Thioredoxin (R02019, EC 1.17.4.1). Catalysed by ribonucleoside-diphosphate reductase subunit M1: PMUG01_13023100; ribonucleoside-diphosphate reductase subunit M2: PMUG01_08031800, RNR.
4) dGDP <=> dGTP. ATP + dGDP <=> ADP + dGTP (R01857, EC 2.7.4.6). Catalysed by nucleoside-diphosphate kinase: NDK, PMUG01_11057200.
5) New starting compound: CDP <=> dCDP. dCDP + Thioredoxin disulfide + H2O <=> Thioredoxin + CDP (R02024, EC 1.17.4.1). Catalysed by ribonucleoside-diphosphate reductase subunit M1: PMUG01_13023100; ribonucleoside-diphosphate reductase subunit M2: PMUG01_08031800, RNR.
6) dCDP <=> dCTP. ATP + dCDP <=> ADP + dCTP (R02326, EC 2.7.4.6). Catalysed by nucleoside-diphosphate kinase: NDK, PMUG01_11057200.
7) New starting compound: UDP <=> dUDP. dUDP + Thioredoxin disulfide + H2O <=> Thioredoxin + UDP (R02018, EC 1.17.4.1). Catalysed by ribonucleoside-diphosphate reductase subunit M1: PMUG01_13023100; ribonucleoside-diphosphate reductase subunit M2: PMUG01_08031800, RNR.
8) dUDP <=> dUTP. ATP + dUDP <=> ADP + dUTP (R02331, EC 2.7.4.6). Catalysed by nucleoside-diphosphate kinase: NDK, PMUG01_11057200.

[Citrate cycle, first carbon oxidation, oxaloacetate => 2-oxoglutarate (module M00010, complete in this genome)]
1) Oxaloacetate + Acetyl-CoA <=> Citrate. Citrate + CoA <=> Acetyl-CoA + H2O + Oxaloacetate (R00351, EC 2.3.3.1). Catalysed by citrate synthase: CS (PMUG01_10033700).
2) Citrate <=> Isocitrate. Citrate <=> cis-Aconitate + H2O (R01325, EC 4.2.1.3). Catalysed by aconitate hydratase: IRP (PMUG01_12022800). Then: Isocitrate <=> cis-Aconitate + H2O (R01900, EC 4.2.1.3). Catalysed by aconitate hydratase: IRP. Alternatively: Citrate <=> Isocitrate (R01324, EC 4.2.1.3). Catalysed by aconitate hydratase: IRP.
3) Isocitrate <=> 2-Oxoglutarate. Isocitrate + NADP+ <=> Oxalosuccinate + NADPH + H+ (R01899, EC 1.1.1.42). Catalysed by isocitrate dehydrogenase: IDH (PMUG01_12019200). Then: Oxalosuccinate <=> 2-Oxoglutarate + CO2 (R00268, EC 1.1.1.42). Catalysed by isocitrate dehydrogenase: IDH. Alternatively: Isocitrate + NADP+ <=> 2-Oxoglutarate + CO2 + NADPH + H+ (R00267, EC 1.1.1.42). Catalysed by isocitrate dehydrogenase: IDH.

[Pyrimidine deoxyribonucleotide biosynthesis, UDP => dTTP (module M00938, complete in this genome)]
1) UDP <=> dUDP. Reaction R02018 (PMUG01_13023100, PMUG01_08031800, RNR), as in step 7 of module M00053.
2) dUDP <=> dUTP. Reaction R02331 (NDK, PMUG01_11057200), as in step 8 of module M00053.
3) dUTP <=> dUMP. dUTP + H2O <=> dUMP + Diphosphate (R02100, EC 3.6.1.23). Catalysed by dUTP diphosphatase: PMUG01_09036300.
4) dUMP <=> dTMP. dUMP + 5,10-Methylenetetrahydrofolate <=> Dihydrofolate + dTMP (R02101, EC 2.1.1.45). Catalysed by dihydrofolate reductase / thymidylate synthase: DHFR-TS.
5) dTMP <=> dTDP. ATP + dTMP <=> ADP + dTDP (R02094, EC 2.7.4.9). Catalysed by dTMP kinase: PMUG01_14084500.
6) dTDP <=> dTTP. ATP + dTDP <=> ADP + dTTP (R02093, EC 2.7.4.6). Catalysed by nucleoside-diphosphate kinase: NDK, PMUG01_11057200.

[Guanine ribonucleotide biosynthesis, IMP => GDP,GTP (module M00050, complete in this genome)]
1) IMP <=> Xanthosine 5'-phosphate. IMP + NAD+ + H2O <=> Xanthosine 5'-phosphate + NADH + H+ (R01130, EC 1.1.1.205). Catalysed by IMP dehydrogenase: IMPDH (PMUG01_07032300).
2) Xanthosine 5'-phosphate <=> GMP. ATP + Xanthosine 5'-phosphate + Ammonia <=> AMP + Diphosphate + GMP (R01230, EC 6.3.5.2). Catalysed by GMP synthase (glutamine-hydrolysing): GMPS (PMUG01_08028600). Alternatively: ATP + Xanthosine 5'-phosphate + L-Glutamine + H2O <=> AMP + Diphosphate + GMP + L-Glutamate (R01231, EC 6.3.5.2). Catalysed by GMP synthase (glutamine-hydrolysing): GMPS.
3) GMP <=> GDP. ATP + GMP <=> ADP + GDP (R00332, EC 2.7.4.8). Catalysed by guanylate kinase: GK (PMUG01_07040500).
4) GDP <=> GTP. ATP + GDP <=> ADP + GTP (R00330, EC 2.7.4.6). Catalysed by nucleoside-diphosphate kinase: NDK, PMUG01_11057200.

[Pyrimidine ribonucleotide biosynthesis, UMP => UDP/UTP,CDP/CTP (module M00052, complete in this genome)]
1) UMP <=> UDP. ATP + UMP <=> ADP + UDP (R00158, EC 2.7.4.14). Catalysed by UMP-CMP kinase: PMUG01_02012600.
2) UDP <=> UTP. ATP + UDP <=> ADP + UTP (R00156, EC 2.7.4.6). Catalysed by nucleoside-diphosphate kinase: NDK, PMUG01_11057200.
3) UTP <=> CTP. ATP + UTP + Ammonia <=> ADP + Orthophosphate + CTP (R00571, EC 6.3.4.2). Catalysed by CTP synthase: PMUG01_13048200. Alternatively: ATP + UTP + L-Glutamine + H2O <=> ADP + Orthophosphate + CTP + L-Glutamate (R00573, EC 6.3.4.2). Catalysed by CTP synthase: PMUG01_13048200.
4) CTP <=> CDP. ATP + CDP <=> ADP + CTP (R00570, EC 2.7.4.6). Catalysed by nucleoside-diphosphate kinase: NDK, PMUG01_11057200.

[Adenine ribonucleotide biosynthesis, IMP => ADP,ATP (module M00049, complete in this genome)]
1) IMP <=> N6-(1,2-Dicarboxyethyl)-AMP. GTP + IMP + L-Aspartate <=> GDP + Orthophosphate + N6-(1,2-Dicarboxyethyl)-AMP (R01135, EC 6.3.4.4). Catalysed by adenylosuccinate synthase: ADSS (PMUG01_11031300).
2) N6-(1,2-Dicarboxyethyl)-AMP <=> AMP. N6-(1,2-Dicarboxyethyl)-AMP <=> Fumarate + AMP (R01083, EC 4.3.2.2). Catalysed by adenylosuccinate lyase: ASL (PMUG01_04025800).
3) AMP <=> ADP. ATP + AMP <=> 2 ADP (R00127, EC 2.7.4.3). Catalysed by adenylate kinase: GAK (PMUG01_05028100), AK2 (PMUG01_05031800), AK1 (PMUG01_08024800); adenylate kinase: AKLP1 (PMUG01_02013100).
4) ADP <=> ATP. ATP + NDP <=> ADP + Nucleoside triphosphate (R00331, EC 2.7.4.6). Catalysed by nucleoside-diphosphate kinase: NDK, PMUG01_11057200.

[UDP-Glc biosynthesis, Glc => UDP-Glc (module M00549, complete in this genome)]
1) alpha-D-Glucose <=> alpha-D-Glucose 6-phosphate. Reaction R01786 (PMUG01_11039600), as in step 1 of module M00001.
2) alpha-D-Glucose 6-phosphate <=> D-Glucose 1-phosphate. D-Glucose 1-phosphate <=> alpha-D-Glucose 6-phosphate (R00959, EC 5.4.2.2). Catalysed by phosphoglucomutase: PMUG01_08028500.
3) D-Glucose 1-phosphate <=> UDP-glucose. UTP + D-Glucose 1-phosphate <=> Diphosphate + UDP-glucose (R00289, EC 2.7.7.64). Catalysed by UDP-sugar pyrophosphorylase: PMUG01_10027200.

[Phosphatidylethanolamine (PE) biosynthesis, ethanolamine => PE (module M00092, complete in this genome)]
1) Ethanolamine <=> Ethanolamine phosphate. ATP + Ethanolamine <=> ADP + Ethanolamine phosphate (R01468, EC 2.7.1.82). Catalysed by ethanolamine kinase: PMUG01_09033800.
2) Ethanolamine phosphate <=> CDP-ethanolamine. CTP + Ethanolamine phosphate <=> Diphosphate + CDP-ethanolamine (R02038, EC 2.7.7.14). Catalysed by ethanolamine-phosphate cytidylyltransferase: PMUG01_12017200.
3) CDP-ethanolamine <=> Phosphatidylethanolamine. CDP-ethanolamine + 1,2-Diacyl-sn-glycerol <=> CMP + Phosphatidylethanolamine (R02057, EC 2.7.8.1). Catalysed by ethanolaminephosphotransferase: CEPT (PMUG01_11035300).

[GDP-Man biosynthesis, Man => GDP-Man (module M01015, complete in this genome)]
1) D-Mannose <=> D-Mannose 6-phosphate. ATP + D-Mannose <=> ADP + D-Mannose 6-phosphate (R01326, EC 2.7.1.1). Catalysed by hexokinase: PMUG01_11039600.
2) D-Mannose 6-phosphate <=> D-Mannose 1-phosphate (R01818, EC 5.4.2.8). Catalysed by phosphomannomutase: PMUG01_00050700.
3) D-Mannose 1-phosphate <=> GDP-mannose. GTP + D-Mannose 1-phosphate <=> Diphosphate + GDP-mannose (R00885, EC 2.7.7.13). Catalysed by mannose-1-phosphate guanylyltransferase: PMUG01_13038000.

[GDP-L-Fuc biosynthesis, GDP-Man => GDP-L-Fuc (module M01016, complete in this genome)]
1) GDP-mannose <=> GDP-4-dehydro-6-deoxy-D-mannose. GDP-mannose <=> GDP-4-dehydro-6-deoxy-D-mannose + H2O (R00888, EC 4.2.1.47). Catalysed by GDPmannose 4,6-dehydratase: PMUG01_14042400.
2) GDP-4-dehydro-6-deoxy-D-mannose <=> GDP-L-fucose. GDP-L-fucose + NADP+ <=> GDP-4-dehydro-6-deoxy-D-mannose + NADPH + H+ (R05692, EC 1.1.1.271). Catalysed by GDP-L-fucose synthase: FS (PMUG01_08030000).

[Citrate cycle (TCA cycle, Krebs cycle) (module M00009, partly present)]
1) Acetyl-CoA + Oxaloacetate <=> Citrate. Reaction R00351 (CS), as in step 1 of module M00010.
2) Citrate <=> Isocitrate. Reaction R01325 (IRP), as in step 2 of module M00010. Then: Reaction R01900 (IRP), as in step 2 of module M00010. Alternatively: Reaction R01324 (IRP), as in step 2 of module M00010.
3) Isocitrate <=> 2-Oxoglutarate. Reaction R01899 (IDH), as in step 3 of module M00010. Then: Reaction R00268 (IDH), as in step 3 of module M00010. Alternatively: Reaction R00267 (IDH), as in step 3 of module M00010.
4) 2-Oxoglutarate + Enzyme N6-(lipoyl)lysine => [Dihydrolipoyllysine-residue succinyltransferase] S-succinyldihydrolipoyllysine. 2-Oxoglutarate + Thiamin diphosphate <=> 3-Carboxy-1-hydroxypropyl-ThPP + CO2 (R00621, EC 1.2.4.2). Catalysed by 2-oxoglutarate dehydrogenase E1 component: PMUG01_05025400. Then: 3-Carboxy-1-hydroxypropyl-ThPP + Enzyme N6-(lipoyl)lysine <=> [Dihydrolipoyllysine-residue succinyltransferase] S-succinyldihydrolipoyllysine + Thiamin diphosphate (R03316, EC 1.2.4.2). Catalysed by 2-oxoglutarate dehydrogenase E1 component: PMUG01_05025400. Alternatively: 2-Oxoglutarate + Enzyme N6-(lipoyl)lysine <=> [Dihydrolipoyllysine-residue succinyltransferase] S-succinyldihydrolipoyllysine + CO2 (R01700, EC 1.2.4.2). Catalysed by 2-oxoglutarate dehydrogenase E1 component: PMUG01_05025400.
5) [Dihydrolipoyllysine-residue succinyltransferase] S-succinyldihydrolipoyllysine => Succinyl-CoA + Enzyme N6-(dihydrolipoyl)lysine. Succinyl-CoA + Enzyme N6-(dihydrolipoyl)lysine <=> CoA + [Dihydrolipoyllysine-residue succinyltransferase] S-succinyldihydrolipoyllysine (R02570, EC 2.3.1.61). Catalysed by 2-oxoglutarate dehydrogenase E2 component (dihydrolipoamide succinyltransferase): PMUG01_14037500.
6) Enzyme N6-(dihydrolipoyl)lysine <=> Enzyme N6-(lipoyl)lysine. Enzyme N6-(dihydrolipoyl)lysine + NAD+ <=> Enzyme N6-(lipoyl)lysine + NADH + H+ (R07618, EC 1.8.1.4). Catalysed by dihydrolipoyl dehydrogenase: aLipDH (PMUG01_05030800), LPD1 (PMUG01_14066500).
7) Succinyl-CoA <=> Succinate. GTP + Succinate + CoA <=> GDP + Orthophosphate + Succinyl-CoA (R00432, EC 6.2.1.4). Catalysed by succinyl-CoA synthetase alpha subunit: PMUG01_09018100; succinyl-CoA synthetase beta subunit: PMUG01_13028600. Alternatively: ITP + Succinate + CoA <=> IDP + Orthophosphate + Succinyl-CoA (R00727, EC 6.2.1.4). Catalysed by succinyl-CoA synthetase alpha subunit: PMUG01_09018100; succinyl-CoA synthetase beta subunit: PMUG01_13028600.
8) Succinate <=> Fumarate. Quinone + Succinate <=> Hydroquinone + Fumarate (R02164, EC 1.3.5.1). Catalysed by succinate dehydrogenase (ubiquinone) flavoprotein subunit: SDHA (PMUG01_10045600); succinate dehydrogenase (ubiquinone) iron-sulfur subunit: PMUG01_14047700.
9) Fumarate <=> (S)-Malate. (S)-Malate <=> Fumarate + H2O (R01082, EC 4.2.1.2). Catalysed by fumarate hydratase, class I: FH (PMUG01_07038800).
10) (S)-Malate <=> Oxaloacetate. (S)-Malate + Quinone <=> Oxaloacetate + Hydroquinone (R00361, EC 1.1.5.4). Catalysed by malate dehydrogenase (quinone): MQO (PMUG01_11046400).

[Pentose phosphate pathway (Pentose phosphate cycle) (module M00004, partly present)]
1) beta-D-Glucose 6-phosphate <=> D-Glucono-1,5-lactone 6-phosphate. beta-D-Glucose 6-phosphate + NADP+ <=> D-Glucono-1,5-lactone 6-phosphate + NADPH + H+ (R02736, EC 1.1.1.363, 1.1.1.49). Catalysed by glucose-6-phosphate 1-dehydrogenase: PMUG01_12063200. Alternatively: beta-D-Glucose 6-phosphate + NAD+ <=> D-Glucono-1,5-lactone 6-phosphate + NADH + H+ (R10907, EC 1.1.1.363). Catalysed by glucose-6-phosphate 1-dehydrogenase: PMUG01_12063200.
2) D-Glucono-1,5-lactone 6-phosphate <=> 6-Phospho-D-gluconate. Reaction R02035. No gene is listed for this step.
3) 6-Phospho-D-gluconate <=> D-Ribulose 5-phosphate. 6-Phospho-D-gluconate + NADP+ <=> D-Ribulose 5-phosphate + CO2 + NADPH + H+ (R01528, EC 1.1.1.44). Catalysed by 6-phosphogluconate dehydrogenase: PMUG01_12062300. Alternatively: 6-Phospho-D-gluconate + NAD+ <=> D-Ribulose 5-phosphate + CO2 + NADH + H+ (R10221, EC 1.1.1.343). Catalysed by 6-phosphogluconate dehydrogenase: PMUG01_12062300.
4) D-Ribulose 5-phosphate <=> D-Xylulose 5-phosphate (R01529, EC 5.1.3.1). Catalysed by ribulose-phosphate 3-epimerase: PMUG01_14054300.
5) From the product of step 3: D-Ribulose 5-phosphate <=> D-Ribose 5-phosphate. D-Ribose 5-phosphate <=> D-Ribulose 5-phosphate (R01056, EC 5.3.1.6). Catalysed by ribose 5-phosphate isomerase A: PMUG01_10030000.
6) D-Ribose 5-phosphate + D-Xylulose 5-phosphate <=> Sedoheptulose 7-phosphate + D-Glyceraldehyde 3-phosphate. Sedoheptulose 7-phosphate + D-Glyceraldehyde 3-phosphate <=> D-Ribose 5-phosphate + D-Xylulose 5-phosphate (R01641, EC 2.2.1.1). Catalysed by transketolase: TK (PMUG01_11052300).
7) Sedoheptulose 7-phosphate + D-Glyceraldehyde 3-phosphate <=> D-Erythrose 4-phosphate + D-Fructose 6-phosphate. Reaction R08575. No gene is listed for this step.
8) D-Erythrose 4-phosphate + D-Xylulose 5-phosphate <=> D-Fructose 6-phosphate + D-Glyceraldehyde 3-phosphate. D-Fructose 6-phosphate + D-Glyceraldehyde 3-phosphate <=> D-Erythrose 4-phosphate + D-Xylulose 5-phosphate (R01067, EC 2.2.1.1). Catalysed by transketolase: TK.
9) D-Fructose 6-phosphate <=> alpha-D-Glucose 6-phosphate. Reaction R13199 (GPI), as in step 2 of module M00001.
10) alpha-D-Glucose 6-phosphate <=> beta-D-Glucose 6-phosphate (R02739, EC 5.3.1.9). Catalysed by glucose-6-phosphate isomerase: GPI.

[Pimeloyl-ACP biosynthesis, BioC-BioH pathway, malonyl-ACP => pimeloyl-ACP (module M00572, partly present)]
1) Malonyl-[acyl-carrier protein] <=> Malonyl-[acp] methyl ester. Reaction R09543. No gene is listed for this step.
2) Malonyl-[acp] methyl ester <=> 3-Ketoglutaryl-[acp] methyl ester. Malonyl-[acp] methyl ester + Malonyl-[acyl-carrier protein] <=> 3-Ketoglutaryl-[acp] methyl ester + CO2 + Acyl-carrier protein (R10115, EC 2.3.1.179). Catalysed by 3-oxoacyl-[acyl-carrier-protein] synthase II: PMUG01_11037300.
3) 3-Ketoglutaryl-[acp] methyl ester <=> 3-Hydroxyglutaryl-[acp] methyl ester. 3-Ketoglutaryl-[acp] methyl ester + NADPH + H+ <=> 3-Hydroxyglutaryl-[acp] methyl ester + NADP+ (R10116, EC 1.1.1.100). Catalysed by 3-oxoacyl-[acyl-carrier protein] reductase: PMUG01_07034400.
4) 3-Hydroxyglutaryl-[acp] methyl ester <=> Enoylglutaryl-[acp] methyl ester. 3-Hydroxyglutaryl-[acp] methyl ester <=> Enoylglutaryl-[acp] methyl ester + H2O (R10117, EC 4.2.1.59). Catalysed by 3-hydroxyacyl-[acyl-carrier-protein] dehydratase: PMUG01_12041700.
5) Enoylglutaryl-[acp] methyl ester <=> Glutaryl-[acp] methyl ester. Enoylglutaryl-[acp] methyl ester + NADPH + H+ <=> Glutaryl-[acp] methyl ester + NADP+ (R10118, EC 1.3.1.10). Catalysed by enoyl-[acyl-carrier protein] reductase I: ENR.
6) Glutaryl-[acp] methyl ester <=> 3-Ketopimeloyl-[acp] methyl ester. Glutaryl-[acp] methyl ester + Malonyl-[acyl-carrier protein] <=> 3-Ketopimeloyl-[acp] methyl ester + CO2 + Acyl-carrier protein (R10119, EC 2.3.1.179). Catalysed by 3-oxoacyl-[acyl-carrier-protein] synthase II: PMUG01_11037300.
7) 3-Ketopimeloyl-[acp] methyl ester <=> 3-Hydroxypimeloyl-[acp] methyl ester. 3-Ketopimeloyl-[acp] methyl ester + NADPH + H+ <=> 3-Hydroxypimeloyl-[acp] methyl ester + NADP+ (R10120, EC 1.1.1.100). Catalysed by 3-oxoacyl-[acyl-carrier protein] reductase: PMUG01_07034400.
8) 3-Hydroxypimeloyl-[acp] methyl ester <=> Enoylpimeloyl-[acp] methyl ester. 3-Hydroxypimeloyl-[acp] methyl ester <=> Enoylpimeloyl-[acp] methyl ester + H2O (R10121, EC 4.2.1.59). Catalysed by 3-hydroxyacyl-[acyl-carrier-protein] dehydratase: PMUG01_12041700.
9) Enoylpimeloyl-[acp] methyl ester <=> Pimeloyl-[acyl-carrier protein] methyl ester. Enoylpimeloyl-[acp] methyl ester + NADPH + H+ <=> Pimeloyl-[acyl-carrier protein] methyl ester + NADP+ (R10122, EC 1.3.1.10). Catalysed by enoyl-[acyl-carrier protein] reductase I: ENR.
10) Pimeloyl-[acyl-carrier protein] methyl ester <=> Pimeloyl-[acyl-carrier protein]. Reaction R09725. No gene is listed for this step.

[C5 isoprenoid biosynthesis, non-mevalonate pathway (module M00096, partly present)]
1) D-Glyceraldehyde 3-phosphate + Pyruvate <=> 1-Deoxy-D-xylulose 5-phosphate. Pyruvate + D-Glyceraldehyde 3-phosphate <=> 1-Deoxy-D-xylulose 5-phosphate + CO2 (R05636, EC 2.2.1.7). Catalysed by 1-deoxy-D-xylulose-5-phosphate synthase: DXS (PMUG01_12027600).
2) 1-Deoxy-D-xylulose 5-phosphate <=> 2-C-Methyl-D-erythritol 4-phosphate. 2-C-Methyl-D-erythritol 4-phosphate + NADP+ <=> 1-Deoxy-D-xylulose 5-phosphate + NADPH + H+ (R05688, EC 1.1.1.267). Catalysed by 1-deoxy-D-xylulose-5-phosphate reductoisomerase: DXR (PMUG01_12049600).
3) 2-C-Methyl-D-erythritol 4-phosphate <=> 4-(Cytidine 5'-diphospho)-2-C-methyl-D-erythritol. Reaction R05633. No gene is listed for this step.
4) 4-(Cytidine 5'-diphospho)-2-C-methyl-D-erythritol <=> 2-Phospho-4-(cytidine 5'-diphospho)-2-C-methyl-D-erythritol. 4-(Cytidine 5'-diphospho)-2-C-methyl-D-erythritol + ATP <=> 2-Phospho-4-(cytidine 5'-diphospho)-2-C-methyl-D-erythritol + ADP (R05634, EC 2.7.1.148). Catalysed by 4-diphosphocytidyl-2-C-methyl-D-erythritol kinase: IspE (PMUG01_06023200).
5) 2-Phospho-4-(cytidine 5'-diphospho)-2-C-methyl-D-erythritol <=> 2-C-Methyl-D-erythritol 2,4-cyclodiphosphate. 2-Phospho-4-(cytidine 5'-diphospho)-2-C-methyl-D-erythritol <=> 2-C-Methyl-D-erythritol 2,4-cyclodiphosphate + CMP (R05637, EC 4.6.1.12). Catalysed by 2-C-methyl-D-erythritol 2,4-cyclodiphosphate synthase: IspF (PMUG01_04022800).
6) 2-C-Methyl-D-erythritol 2,4-cyclodiphosphate <=> 1-Hydroxy-2-methyl-2-butenyl 4-diphosphate. 2-C-Methyl-D-erythritol 2,4-cyclodiphosphate + 2 Reduced ferredoxin <=> 1-Hydroxy-2-methyl-2-butenyl 4-diphosphate + H2O + 2 Oxidized ferredoxin (R08689, EC 1.17.7.1). Catalysed by (E)-4-hydroxy-3-methylbut-2-enyl-diphosphate synthase: GcpE (PMUG01_10034000). Alternatively: 1-Hydroxy-2-methyl-2-butenyl 4-diphosphate + H2O + Oxidized flavodoxin <=> 2-C-Methyl-D-erythritol 2,4-cyclodiphosphate + Reduced flavodoxin (R10859, EC 1.17.7.3). Catalysed by (E)-4-hydroxy-3-methylbut-2-enyl-diphosphate synthase: GcpE.
7) 1-Hydroxy-2-methyl-2-butenyl 4-diphosphate <=> Isopentenyl diphosphate. 1-Hydroxy-2-methyl-2-butenyl 4-diphosphate + 2 Reduced ferredoxin + 2 H+ <=> Isopentenyl diphosphate + 2 Oxidized ferredoxin + H2O (R05884, EC 1.17.7.4). Catalysed by 4-hydroxy-3-methylbut-2-en-1-yl diphosphate reductase: LytB (PMUG01_02019200).
8) Isopentenyl diphosphate <=> Dimethylallyl diphosphate. Reaction R01123. No gene is listed for this step.

[De novo pyrimidine biosynthesis, glutamine (+ PRPP) => UMP (module M00051, partly present)]
1) L-Glutamine <=> Carbamoyl phosphate. 2 ATP + L-Glutamine + HCO3- + H2O <=> 2 ADP + Orthophosphate + L-Glutamate + Carbamoyl phosphate (R00575, EC 6.3.5.5). Catalysed by carbamoyl-phosphate synthase: PMUG01_14024900.
2) Carbamoyl phosphate <=> N-Carbamoyl-L-aspartate. Carbamoyl phosphate + L-Aspartate <=> Orthophosphate + N-Carbamoyl-L-aspartate (R01397, EC 2.1.3.2). Catalysed by aspartate carbamoyltransferase catalytic subunit: PMUG01_12020100.
3) N-Carbamoyl-L-aspartate <=> (S)-Dihydroorotate. (S)-Dihydroorotate + H2O <=> N-Carbamoyl-L-aspartate (R01993, EC 3.5.2.3). Catalysed by dihydroorotase: PMUG01_12044000.
4) (S)-Dihydroorotate <=> Orotate. (S)-Dihydroorotate + Quinone <=> Orotate + Hydroquinone (R01868, EC 1.3.5.2). Catalysed by dihydroorotate dehydrogenase: DHODH (PMUG01_11059500).
